De Novo Triacylglycerol Biosynthesis TG(16:1(9Z)/20:3(5Z,8Z,11Z)/22:5(4Z,7Z,10Z,13Z,16Z)) (SMP0021396, PW022271)

Organism: Homo sapiens
Category: Metabolic

Description
A triglyceride (TG, triacylglycerol, TAG, or triacylglyceride) is an ester derived from glycerol and three fatty acids. Triglycerides are the main constituents of body fat in humans and other animals, as well as vegetable fat. They are also present in the blood to enable the bidirectional transference of adipose fat and blood glucose from the liver, and are a major component of human skin oils. (Wikipedia) De novo biosynthesis of triglycerides is also known as the phosphatidic acid pathway, and it is mainly associated with the liver and adipose tissue. All membrane-localized enzymes are coloured dark green in the image. First, dihydroxyacetone phosphate (or glycerone phosphate) from glycolysis is used by the cytosolic enzyme glycerol-3-phosphate dehydrogenase [NAD(+)] to synthesize sn-glycerol 3-phosphate. Second, the mitochondrial outer membrane enzyme glycerol-3-phosphate acyltransferase esterifies an acyl-group to the sn-1 position of sn-glycerol 3-phosphate to form 1-acyl-sn-glycerol 3-phosphate (lysophosphatidic acid or LPA). The next three steps are localized to the endoplasmic reticulum membrane. The enzyme 1-acyl-sn-glycerol-3-phosphate acyltransferase converts LPA into phosphatidic acid (1,2-diacyl-sn-glycerol 3-phosphate) by esterifying an acyl-group to the sn-2 position of the glycerol backbone. Next, magnesium-dependent phosphatidate phosphatase catalyzes the conversion of phosphatidic acid into diacylglycerol. Last, the enzyme diacylglycerol O-acyltransferase synthesizes triacylglycerol from diacylglycerol and a fatty acyl-CoA.

Reactions and transport
1. NADH + Dihydroxyacetone phosphate + Hydrogen Ion => NAD + Glycerol 3-phosphate; catalysed by Glycerol-3-phosphate dehydrogenase [NAD(+)], cytoplasmic (GPD1)
2. Palmitoleyl-CoA + Glycerol 3-phosphate => Coenzyme A + LPA(16:1(9Z)/0:0); catalysed by Glycerol-3-phosphate acyltransferase 1, mitochondrial (GPAM)
3. LPA(16:1(9Z)/0:0) + Meadoyl-CoA => Coenzyme A + PA(16:1(9Z)/20:3(5Z,8Z,11Z)); catalysed by 1-acyl-sn-glycerol-3-phosphate acyltransferase alpha (AGPAT1)
4. Water + PA(16:1(9Z)/20:3(5Z,8Z,11Z)) => Phosphate + DG(16:1(9Z)/20:3(5Z,8Z,11Z)/0:0); catalysed by Phosphatidate phosphatase LPIN1 (LPIN1)
5. Osbondoyl-CoA + DG(16:1(9Z)/20:3(5Z,8Z,11Z)/0:0) => Coenzyme A + TG(16:1(9Z)/20:3(5Z,8Z,11Z)/22:5(4Z,7Z,10Z,13Z,16Z)); catalysed by Diacylglycerol O-acyltransferase 1 (DGAT1)

Linked pathways
Glycolysis via Dihydroxyacetone phosphate

Proteins
Glycerol-3-phosphate acyltransferase 1, mitochondrial (GPAM, Q9HCL2); Glycerol-3-phosphate dehydrogenase [NAD(+)], cytoplasmic (GPD1, P21695); 1-acyl-sn-glycerol-3-phosphate acyltransferase alpha (AGPAT1, Q99943); Diacylglycerol O-acyltransferase 1 (DGAT1, O75907); Phosphatidate phosphatase LPIN1 (LPIN1, Q14693)

Metabolites
Coenzyme A; DG(16:1(9Z)/20:3(5Z,8Z,11Z)/0:0); Dihydroxyacetone phosphate; Glycerol 3-phosphate; Hydrogen Ion; LPA(16:1(9Z)/0:0); Meadoyl-CoA; NAD; NADH; Osbondoyl-CoA; PA(16:1(9Z)/20:3(5Z,8Z,11Z)); Palmitoleyl-CoA; Phosphate; TG(16:1(9Z)/20:3(5Z,8Z,11Z)/22:5(4Z,7Z,10Z,13Z,16Z)); Water

References
PMID 18238778, PMID 21873652, PMID 16214399, PMID 8944226, PMID 24549054, PMID 7772607, PMID 14702039, PMID 17974005